Glyoxylate Metabolism in Marinobacter adhaerens HP15
Subsystem of Marinobacter-adhaerens-HP15-M9 (27410/course-materials), a genome-scale metabolic model of Marinobacter adhaerens HP15. It holds 3 reactions and 3 genes.
The model file names no subsystems; reactions are grouped by the subsystem or pathway that their identifiers have in BiGG, VMH, KEGG or MetaCyc, so a group may be only a fragment of its pathway.

- ATP + (R)-Glycerate -> 3-Phospho-D-glycerate + ADP + H+ in the cytosol. Glycerate kinase (EC 2.7.1.31), encoded by WP_041645128.1.
- Glyoxylate + H+ + Nicotinamide adenine dinucleotide - reduced -> Glycolate + Nicotinamide adenine dinucleotide in the cytosol. Glycolate dehydrogenase (NAD) (EC 1.1.1.79), encoded by KQ249_RS10875 [WP_014576773_1] or KQ249_RS02950 [WP_014579057_1].
- Glyoxylate + H+ + Nicotinamide adenine dinucleotide phosphate - reduced -> Glycolate + Nicotinamide adenine dinucleotide phosphate in the cytosol. Glycolate dehydrogenase (NADP) (EC 1.1.1.79), encoded by KQ249_RS02950 [WP_014579057_1].